SRR9206002.asm1 (Gibbons-Lab/2021_microbiome_course_data): Cofactor and Prosthetic Group Biosynthesis
Organism: an organism or community that the file does not name
124 reactions and 103 genes.
The model file names no subsystems; reactions are grouped by the subsystem or pathway that their identifiers have in BiGG, VMH, KEGG or MetaCyc, so a group may be only a fragment of its pathway.

1. 4-Hydroxy-L-threonine kinase, EC 2.7.1
   4-Hydroxy-L-threonine + ATP -> ADP + H+ + O-Phospho-4-hydroxy-L-threonine  (cytosol)

2. O-Phospho-4-hydroxy-L-threonine:2-oxoglutarate aminotransferase, EC 2.6.1.52
   L-Glutamate + 2-Oxo-3-hydroxy-4-phosphobutanoate <-> 2-Oxoglutarate + O-Phospho-4-hydroxy-L-threonine  (cytosol)
   Genes: k141_16_131

3. 2-oxoglutarate decarboxylase, EC 4.1.1.71
   2-Oxoglutarate + H+ + Thiamine diphosphate -> CO2 + Succinate semialdehyde-thiamin diphosphate anion  (cytosol)
   Genes: k141_15_325

4. 2-succinyl-6-hydroxy-2,4-cyclohexadiene 1-carboxylate synthase
   Isochorismate + Succinate semialdehyde-thiamin diphosphate anion -> 2-Succinyl-6-hydroxy-2,4-cyclohexadiene-1-carboxylate + Pyruvate + Thiamine diphosphate  (cytosol)
   Genes: k141_15_325

5. O-succinylbenzoate-CoA synthase, EC 4.2.1.113
   2-Succinyl-6-hydroxy-2,4-cyclohexadiene-1-carboxylate -> H2O + O-Succinylbenzoate  (cytosol)

6. O-succinylbenzoate-CoA ligase, EC 6.2.1.26
   ATP + CoA + O-Succinylbenzoate -> AMP + Diphosphate + O-Succinylbenzoyl-CoA  (cytosol)
   Genes: k141_32_13

7. 1,4-dihydroxy-2-napthoyl-CoA synthase
   H+ + O-Succinylbenzoyl-CoA -> 1,4-dihydroxy-2-napthoyl-CoA + H2O  (cytosol)
   Genes: k141_25_243

8. 1,4-dihydroxy-2-napthoyl-CoA thioesterase
   1,4-dihydroxy-2-napthoyl-CoA + H2O -> CoA + 1,4-Dihydroxy-2-naphthoate + H+  (cytosol)

9. 1,4-dihydroxy-2-naphthoate octaprenyltransferase, EC 2.5.1.74
   1,4-Dihydroxy-2-naphthoate + H+ + All-trans-Octaprenyl diphosphate -> 2-Demethylmenaquinol 8 + CO2 + Diphosphate  (cytosol)
   Genes: k141_43_232

10. S-adenosylmethione:2-demthylmenaquinole methyltransferase (menaquinone 8), EC 2.1.1.163
   2-Demethylmenaquinol 8 + S-Adenosyl-L-methionine -> S-Adenosyl-L-homocysteine + H+ + Menaquinol 8  (cytosol)
   Genes: k141_8_12

11. Naphthoate synthase, EC 4.1.3.36
   O-Succinylbenzoyl-CoA -> CoA + 1,4-Dihydroxy-2-naphthoate  (cytosol)
   Genes: k141_25_243

12. 1-deoxy-D-xylulose 5-phosphate synthase, EC 2.2.1.7
   Glyceraldehyde 3-phosphate + H+ + Pyruvate -> CO2 + 1-deoxy-D-xylulose 5-phosphate  (cytosol)
   Genes: k141_25_267

13. 1-deoxy-D-xylulose reductoisomerase, EC 1.1.1.267
   1-deoxy-D-xylulose 5-phosphate + H+ + NADPH -> 2-C-methyl-D-erythritol 4-phosphate + NADP+  (cytosol)
   Genes: k141_28_13

14. 2-C-methyl-D-erythritol 4-phosphate cytidylyltransferase, EC 2.7.7.60
   2-C-methyl-D-erythritol 4-phosphate + CTP + H+ -> 4-(cytidine 5'-diphospho)-2-C-methyl-D-erythritol + Diphosphate  (cytosol)
   Genes: k141_8_37

15. 4-(cytidine 5'-diphospho)-2-C-methyl-D-erythritol kinase, EC 2.7.1.148
   4-(cytidine 5'-diphospho)-2-C-methyl-D-erythritol + ATP -> 2-phospho-4-(cytidine 5'-diphospho)-2-C-methyl-D-erythritol + ADP + H+  (cytosol)
   Genes: k141_17_55

16. 2-C-methyl-D-erythritol 2,4-cyclodiphosphate synthase, EC 4.6.1.12
   2-phospho-4-(cytidine 5'-diphospho)-2-C-methyl-D-erythritol -> 2-C-methyl-D-erythritol 2,4-cyclodiphosphate + CMP  (cytosol)
   Genes: k141_1_42

17. 2C-methyl-D-erythritol 2,4 cyclodiphosphate dehydratase
   2-C-methyl-D-erythritol 2,4-cyclodiphosphate + NADH -> 1-hydroxy-2-methyl-2-(E)-butenyl 4-diphosphate + H2O + NAD+  (cytosol)
   Genes: k141_29_33

18. 1-hydroxy-2-methyl-2-(E)-butenyl 4-diphosphate reductase (dmpp), EC 1.17.1.2
   1-hydroxy-2-methyl-2-(E)-butenyl 4-diphosphate + H+ + NADH -> Dimethylallyl diphosphate + H2O + NAD+  (cytosol)
   Genes: k141_36_67 or k141_43_78

19. Dimethylallyltranstransferase, EC 2.5.1.1
   Dimethylallyl diphosphate + Isopentenyl diphosphate -> Geranyl diphosphate + Diphosphate  (cytosol)
   Genes: k141_1_21 or k141_43_128

20. Geranyltranstransferase, EC 2.5.1.10
   Geranyl diphosphate + Isopentenyl diphosphate -> Farnesyl diphosphate + Diphosphate  (cytosol)
   Genes: k141_17_53 or k141_1_21 or k141_43_128

21. Octaprenyl pyrophosphate synthase, EC 2.5.1.90
   Farnesyl diphosphate + 5 Isopentenyl diphosphate -> All-trans-Octaprenyl diphosphate + 5 Diphosphate  (cytosol)
   Genes: k141_43_128

22. Undecaprenyl diphosphate synthase, EC 2.5.1.31
   Farnesyl diphosphate + 8 Isopentenyl diphosphate + H+ -> 8 Diphosphate + Undecaprenyl diphosphate  (cytosol)
   Genes: k141_17_53 or (k141_17_53 and k141_43_128)

23. 1-hydroxy-2-methyl-2-(E)-butenyl 4-diphosphate reductase (ipdp), EC 1.17.1.2
   1-hydroxy-2-methyl-2-(E)-butenyl 4-diphosphate + H+ + NADH -> H2O + Isopentenyl diphosphate + NAD+  (cytosol)
   Genes: k141_36_67 or k141_43_78

24. Pyridoxine 5'-phosphate synthase
   1-deoxy-D-xylulose 5-phosphate + NAD+ + O-Phospho-4-hydroxy-L-threonine -> CO2 + 2 H2O + H+ + NADH + Pyridoxine 5'-phosphate + Phosphate  (cytosol)
   Genes: k141_17_67 or k141_43_249 or (k141_17_67 and k141_43_249)

25. Pyridoxine 5'-phosphate oxidase, EC 1.4.3.5
   O2 + Pyridoxine 5'-phosphate -> Hydrogen peroxide + Pyridoxal 5'-phosphate  (cytosol)
   Genes: k141_1_23

26. D-alanine transaminase
   D-Alanine + Pyridoxal 5'-phosphate -> Pyridoxamine 5'-phosphate + Pyruvate  (cytosol)
   Genes: k141_43_94

27. Pyridoxamine 5'-phosphate oxidase, EC 1.4.3.5
   H2O + O2 + Pyridoxamine 5'-phosphate -> Hydrogen peroxide + Ammonium + Pyridoxal 5'-phosphate  (cytosol)
   Genes: k141_1_23

28. Alanine transaminase
   L-Alanine + Pyridoxal 5'-phosphate -> Pyridoxamine 5'-phosphate + Pyruvate  (cytosol)
   Genes: k141_43_94

29. Pyridoxal 5-phosphate phosphatase, EC 3.1.3.74
   H2O + Pyridoxal 5'-phosphate -> Phosphate + Pyridoxal  (cytosol)
   Genes: k141_43_178

30. Pyridoxine 5-phosphate phosphatase, EC 3.1.3.74
   H2O + Pyridoxine 5'-phosphate -> Phosphate + Pyridoxine  (cytosol)
   Genes: k141_43_178

31. Thiazole phosphate synthesis
   ATP + L-Cysteine + 1-deoxy-D-xylulose 5-phosphate + L-Tyrosine -> 4-Hydroxy-benzyl alcohol + 4-Methyl-5-(2-phosphoethyl)-thiazole + L-Alanine + AMP + CO2 + H2O + H+ + Diphosphate  (cytosol)
   Genes: k141_16_144 or k141_16_9 or k141_22_80 or k141_25_70 or (k141_16_144 and k141_25_70) or (k141_16_144 and k141_25_70 and k141_36_15)

32. Thiamine-phosphate diphosphorylase, EC 2.5.1.3
   2-Methyl-4-amino-5-hydroxymethylpyrimidine diphosphate + 4-Methyl-5-(2-phosphoethyl)-thiazole + H+ -> Diphosphate + Thiamin monophosphate  (cytosol)
   Genes: k141_15_225 or k141_15_226

33. Thiamine-phosphate kinase, EC 2.7.4.16
   ATP + Thiamin monophosphate -> ADP + Thiamine diphosphate  (cytosol)
   Genes: k141_15_103 or k141_16_9

34. Thiamin pyrophosphatase, EC 3.6.1.-, 3.6.1.15
   H2O + Thiamine diphosphate -> H+ + Phosphate + Thiamin monophosphate  (cytosol)
   Genes: k141_7_22

35. 8-amino-7-oxononanoate synthase, EC 2.3.1.47
   L-Alanine + H+ + Pimeloyl-CoA <-> 8-Amino-7-oxononanoate + CO2 + CoA  (cytosol)
   Genes: k141_29_28 or k141_8_81

36. Adenosylmethionine-8-amino-7-oxononanoate transaminase, EC 2.6.1.62
   8-Amino-7-oxononanoate + S-Adenosyl-L-methionine <-> S-Adenosyl-4-methylthio-2-oxobutanoate + 7,8-Diaminononanoate  (cytosol)
   Genes: k141_25_100

37. Dethiobiotin synthase, EC 6.3.3.3
   ATP + CO2 + 7,8-Diaminononanoate -> ADP + Dethiobiotin + 3 H+ + Phosphate  (cytosol)
   Genes: k141_25_196

38. Biotin synthase (ala-L producing)
   L-Cysteine + Dethiobiotin <-> L-Alanine + Biotin + 2 H+  (cytosol)
   Genes: k141_25_101

39. Biotin synthase, EC 2.8.1.6
   Dethiobiotin + 2 Sulfur <-> Biotin + Hydrogen sulfide  (cytosol)
   Genes: k141_25_101

40. Biotin synthase, EC 2.8.1.6
   S-Adenosyl-L-methionine + Dethiobiotin + Sulfur -> Biotin + 5'-Deoxyadenosine + H+ + L-Methionine  (cytosol)
   Genes: k141_25_101

41. 5'-deoxyadenosine nuclosidase
   5'-Deoxyadenosine + H2O -> 5'-deoxyribose + Adenine  (cytosol)

42. DTBTST
   2 S-Adenosyl-L-methionine + Dethiobiotin + Sulfur -> Biotin + 2 5'-Deoxyadenosine + 2 L-Methionine  (cytosol)
   Genes: k141_25_101

43. 2-succinyl-5-enolpyruvyl-6-hydroxy-3-cyclohexene-1-carboxylate synthase, EC 2.2.1.9
   2-Oxoglutarate + H+ + Isochorismate -> 2-succinyl-5-enolpyruvyl-6-hydroxy-3-cyclohexene-1-carboxylate + CO2  (cytosol)
   Genes: k141_15_325

44. 2-succinyl-6-hydroxy-2,4-cyclohexadiene 1-carboxylate synthase, EC 4.2.99.20
   2-succinyl-5-enolpyruvyl-6-hydroxy-3-cyclohexene-1-carboxylate -> 2-Succinyl-6-hydroxy-2,4-cyclohexadiene-1-carboxylate + Pyruvate  (cytosol)
   Genes: k141_15_325

45. 4-amino-4-deoxychorismate synthase, EC 2.6.1.85
   Chorismate + L-Glutamine -> 4-amino-4-deoxychorismate + L-Glutamate  (cytosol)
   Genes: k141_15_166 or k141_43_197 or (k141_15_166 and k141_43_197) or (k141_43_196 and k141_43_197)

46. 4-aminobenzoate synthase, EC 4.1.3.38
   4-amino-4-deoxychorismate -> 4-Aminobenzoate + H+ + Pyruvate  (cytosol)
   Genes: k141_15_166 or k141_16_151

47. Dihydropteroate synthase, EC 2.5.1.15
   4-Aminobenzoate + 6-hydroxymethyl-dihydropterin pyrophosphate -> Dihydropteroate + Diphosphate  (cytosol)
   Genes: k141_29_35

48. Dihydrofolate synthase, EC 6.3.2.12, 6.3.2.17
   ATP + Dihydropteroate + L-Glutamate -> ADP + 7,8-Dihydrofolate + H+ + Phosphate  (cytosol)
   Genes: k141_7_62

49. Dihydrofolate reductase, EC 1.5.1.3
   7,8-Dihydrofolate + H+ + NADPH <-> NADP+ + 5,6,7,8-Tetrahydrofolate  (cytosol)
   Genes: k141_15_241 or k141_15_242 or k141_29_32 or k141_29_35

50. Glutamyl-tRNA synthetase, EC 6.1.1.17, 6.1.1.24
   ATP + L-Glutamate + TRNA (Glu) -> AMP + L-Glutamyl-tRNA(Glu) + Diphosphate  (cytosol)
   Genes: k141_15_107 or k141_25_174

51. Glutamyl-tRNA reductase, EC 1.2.1.70
   L-Glutamyl-tRNA(Glu) + H+ + NADPH -> L-Glutamate 1-semialdehyde + NADP+ + TRNA (Glu)  (cytosol)
   Genes: k141_8_94

52. Glutamate-1-semialdehyde aminotransferase, EC 5.4.3.8
   L-Glutamate 1-semialdehyde <-> 5-Amino-4-oxopentanoate  (cytosol)
   Genes: k141_25_178

53. Porphobilinogen synthase, EC 4.2.1.24
   2 5-Amino-4-oxopentanoate -> 2 H2O + H+ + Porphobilinogen  (cytosol)
   Genes: k141_28_7

54. Hydroxymethylbilane synthase, EC 2.5.1.61, 4.3.1.8
   H2O + 4 Porphobilinogen -> Hydroxymethylbilane + 4 Ammonium  (cytosol)
   Genes: k141_8_93

55. Uroporphyrinogen-III synthase, EC 4.2.1.75
   Hydroxymethylbilane -> H2O + Uroporphyrinogen III  (cytosol)
   Genes: k141_7_87

56. Uroporphyrinogen methyltransferase, EC 2.1.1.107
   2 S-Adenosyl-L-methionine + Uroporphyrinogen III -> 2 S-Adenosyl-L-homocysteine + Dihydrosirohydrochlorin + H+  (cytosol)
   Genes: k141_7_87

57. Sirohydrochlorin dehydrogenase (NAD), EC 1.3.1.76
   Dihydrosirohydrochlorin + NAD+ -> H+ + NADH + Sirohydrochlorin  (cytosol)
   Genes: k141_7_87

58. Sirohydrochlorin ferrochelatase, EC 4.99.1.4
   Fe2+ + Sirohydrochlorin -> 3 H+ + Siroheme  (cytosol)
   Genes: k141_7_87

59. Uroporphyrinogen decarboxylase (uroporphyrinogen III), EC 4.1.1.37
   4 H+ + Uroporphyrinogen III -> 4 CO2 + Coproporphyrinogen III  (cytosol)

60. Coproporphyrinogen oxidase (O2 required), EC 1.3.3.3
   Coproporphyrinogen III + 2 H+ + O2 -> 2 CO2 + 2 H2O + Protoporphyrinogen IX  (cytosol)
   Genes: k141_15_333

61. Protoporphyrinogen oxidase (aerobic), EC 1.3.3.4
   1.5 O2 + Protoporphyrinogen IX -> 3 H2O + Protoporphyrin  (cytosol)
   Genes: k141_8_7

62. Ferrochelatase, EC 4.99.1.1
   Fe2+ + Protoporphyrin -> 2 H+ + Protoheme  (cytosol)

63. Oxygen Independent coproporphyrinogen-III oxidase, EC 1.3.98.3, 1.3.99.22
   2 S-Adenosyl-L-methionine + Coproporphyrinogen III -> 2 CO2 + 2 5'-Deoxyadenosine + 2 L-Methionine + Protoporphyrinogen IX  (cytosol)
   Genes: k141_15_333

64. Adenosyl cobinamide kinase, EC 2.7.1.156
   Adenosyl cobinamide + ATP -> Adenosyl cobinamide phosphate + ADP + H+  (cytosol)
   Genes: k141_43_48

65. S-adenosylmethione:2-demethylmenaquinone methyltransferase
   2-Demethylmenaquinone 8 + S-Adenosyl-L-methionine -> S-Adenosyl-L-homocysteine + H+ + Menaquinone 8  (cytosol)
   Genes: k141_8_12

66. L-aspartate oxidase
   L-Aspartate + Menaquinone 8 -> H+ + Iminoaspartate + Menaquinol 8  (cytosol)
   Genes: k141_22_41

67. Quinolinate synthase, EC 2.5.1.72
   Dihydroxyacetone phosphate + Iminoaspartate -> 2 H2O + Phosphate + Quinolinate  (cytosol)
   Genes: k141_42_2

68. Nicotinate-nucleotide diphosphorylase (carboxylating), EC 2.4.2.19
   2 H+ + 5-Phospho-alpha-D-ribose 1-diphosphate + Quinolinate -> CO2 + Nicotinate D-ribonucleotide + Diphosphate  (cytosol)
   Genes: k141_1_22

69. 4-amino-2-methyl-5-phosphomethylpyrimidine synthetase
   5-amino-1-(5-phospho-D-ribosyl)imidazole + H2O + NAD+ -> 4-Amino-2-methyl-5-phosphomethylpyrimidine + 2 Formate + 3 H+ + NADH  (cytosol)
   Genes: k141_15_62

70. Phosphomethylpyrimidine kinase, EC 2.7.4.7
   4-Amino-2-methyl-5-phosphomethylpyrimidine + ATP -> 2-Methyl-4-amino-5-hydroxymethylpyrimidine diphosphate + ADP  (cytosol)
   Genes: k141_15_225 or k141_36_45

71. 2-Methyl-4-amino-5-hydroxymethylpyrimidine diphosphatase
   2-Methyl-4-amino-5-hydroxymethylpyrimidine diphosphate + H2O -> 4-Amino-2-methyl-5-phosphomethylpyrimidine + H+ + Phosphate  (cytosol)
   Genes: k141_43_178

72. Aspartate 1-decarboxylase, EC 4.1.1.11, 4.1.1.15
   L-Aspartate + H+ -> Beta-Alanine + CO2  (cytosol)
   Genes: k141_16_177 or k141_25_222

73. Pantothenate synthase, EC 6.3.2.1
   Beta-Alanine + ATP + (R)-Pantoate -> AMP + H+ + (R)-Pantothenate + Diphosphate  (cytosol)
   Genes: k141_25_191

74. Pantothenate kinase, EC 2.7.1.33
   ATP + (R)-Pantothenate -> D-4'-Phosphopantothenate + ADP + H+  (cytosol)
   Genes: k141_7_6

75. Phosphopantothenate-cysteine ligase, EC 6.3.2.5
   D-4'-Phosphopantothenate + CTP + L-Cysteine -> N-((R)-4-Phosphopantothenoyl)-L-cysteine + CMP + H+ + Diphosphate  (cytosol)
   Genes: k141_25_122 or k141_25_132

76. Phosphopantothenoylcysteine decarboxylase, EC 4.1.1.36
   N-((R)-4-Phosphopantothenoyl)-L-cysteine + H+ -> CO2 + Pantetheine 4'-phosphate  (cytosol)
   Genes: k141_25_122 or k141_25_132

77. Pantetheine-phosphate adenylyltransferase, EC 2.7.7.3
   ATP + H+ + Pantetheine 4'-phosphate -> Dephospho-CoA + Diphosphate  (cytosol)
   Genes: k141_28_14 or k141_28_22

78. Dephospho-CoA kinase, EC 2.7.1.24
   ATP + Dephospho-CoA -> ADP + CoA + H+  (cytosol)

79. L-aspartate oxidase
   L-Aspartate + Ubiquinone-8 -> H+ + Iminoaspartate + Ubiquinol-8  (cytosol)
   Genes: k141_22_41

80. L-aspartate oxidase, EC 1.5.99
   L-Aspartate + Fumarate -> H+ + Iminoaspartate + Succinate  (cytosol)
   Genes: k141_22_41

81. L-aspartate oxidase, EC 1.4.3.16
   L-Aspartate + O2 -> Hydrogen peroxide + H+ + Iminoaspartate  (cytosol)
   Genes: k141_22_41

82. 6-carboxyhexanoate-CoA ligase, EC 6.2.1.14
   ATP + CoA + Pimelate -> AMP + Pimeloyl-CoA + Diphosphate  (cytosol)

83. 3,4-Dihydroxy-2-butanone-4-phosphate synthase, EC 4.1.99.12
   D-Ribulose 5-phosphate -> 3,4-dihydroxy-2-butanone 4-phosphate + Formate  (cytosol)
   Genes: k141_25_173

84. Riboflavin synthase, EC 2.5.1.78, 2.5.1.9
   4-(1-D-Ribitylamino)-5-aminouracil + 3,4-dihydroxy-2-butanone 4-phosphate -> 6,7-Dimethyl-8-(1-D-ribityl)lumazine + 2 H2O + Phosphate  (cytosol)
   Genes: k141_25_172 or k141_43_107 or (k141_25_172 and k141_43_107)

85. Riboflavin synthase, EC 2.5.1.9
   2 6,7-Dimethyl-8-(1-D-ribityl)lumazine -> 4-(1-D-Ribitylamino)-5-aminouracil + Riboflavin C17H20N4O6  (cytosol)
   Genes: k141_25_172 or k141_43_107 or (k141_25_172 and k141_43_107)

86. Flavin reductase, EC 1.5.1.30, 1.5.1.41
   H+ + NADPH + Riboflavin C17H20N4O6 -> NADP+ + Reduced riboflavin  (cytosol)
   Genes: k141_43_288 or (k141_16_37 and k141_29_82)

87. Riboflavin kinase, EC 2.7.1.26
   ATP + Riboflavin C17H20N4O6 -> ADP + FMN C17H19N4O9P + H+  (cytosol)
   Genes: k141_16_178

88. FMN adenylyltransferase, EC 2.7.7.2
   ATP + FMN C17H19N4O9P + H+ -> FAD + Diphosphate  (cytosol)
   Genes: k141_16_178 or k141_25_165

89. FMN reductase, EC 1.5.1.-, 1.5.1.36, 1.5.1.39, 1.5.1.41, 1.5.1.42
   FMN C17H19N4O9P + H+ + NADH -> Reduced FMN + NAD+  (cytosol)
   Genes: k141_15_167

90. FMN reductase, EC 1.5.1.-, 1.5.1.38, 1.5.1.39
   FMN C17H19N4O9P + H+ + NADPH -> Reduced FMN + NADP+  (cytosol)
   Genes: k141_43_288 or (k141_16_37 and k141_29_82)

91. Erythrose 4-phosphate dehydrogenase, EC 1.2.1.72
   D-Erythrose 4-phosphate + H2O + NAD+ <-> 4-Phospho-D-erythronate + 2 H+ + NADH  (cytosol)
   Genes: k141_29_4

92. Erythronate 4-phosphate (4per) dehydrogenase, EC 1.1.1.290
   4-Phospho-D-erythronate + NAD+ <-> H+ + NADH + 2-Oxo-3-hydroxy-4-phosphobutanoate  (cytosol)
   Genes: k141_16_133

93. FAD reductase, EC 1.5.1.30, 1.5.1.45
   FAD + H+ + NADPH -> FADH2 + NADP+  (cytosol)
   Genes: k141_16_37 and k141_29_82

94. GDP diphosphokinase, EC 2.7.6.5
   ATP + GDP -> AMP + H+ + Guanosine 3',5'-bis(diphosphate)  (cytosol)

95. Guanosine-3',5'-bis(diphosphate) 3'-diphosphatase, EC 3.1.7.2
   H2O + Guanosine 3',5'-bis(diphosphate) -> GDP + Diphosphate  (cytosol)
   Genes: k141_25_19

96. Guanosine 3'-diphosphate 5'-triphosphate 3'-diphosphatase, EC 3.1.7.2
   Guanosine 3'-diphosphate 5'-triphosphate + H2O -> GTP + Diphosphate  (cytosol)
   Genes: k141_25_19

97. Glutathione oxidoreductase, EC 1.8.1.7
   Oxidized glutathione + H+ + NADPH <-> 2 Reduced glutathione + NADP+  (cytosol)

98. Glutathione hydralase (periplasmic), EC 3.4.19.13
   Reduced glutathione + H2O -> Cys Gly + L-Glutamate  (periplasm)

99. GTP cyclohydrolase I, EC 3.5.4.16
   GTP + H2O -> 2-Amino-4-hydroxy-6-(erythro-1,2,3-trihydroxypropyl)dihydropteridine triphosphate + Formate + H+  (cytosol)
   Genes: k141_8_96

100. Dihydroneopterin triphosphate pyrophosphatase, EC 3.6.1.67
   2-Amino-4-hydroxy-6-(erythro-1,2,3-trihydroxypropyl)dihydropteridine triphosphate + H2O -> Dihydroneopterin monophosphate + H+ + Diphosphate  (cytosol)
   Genes: k141_15_231 or k141_36_40 or k141_43_15 or k141_7_106 or k141_8_103

101. Dihydroneopterin monophosphate dephosphorylase, EC 3.6.1.-
   Dihydroneopterin monophosphate + H2O -> Dihydroneopterin + Phosphate  (cytosol)
   Genes: k141_15_231 or k141_36_40 or k141_43_15 or k141_7_106

102. Dihydroneopterin aldolase reversible, EC 4.1.2.25
   Dihydroneopterin <-> 6-hydroxymethyl dihydropterin + Glycolaldehyde  (cytosol)

103. 6-hydroxymethyl-dihydropterin pyrophosphokinase, EC 2.7.6.3
   6-hydroxymethyl dihydropterin + ATP -> 6-hydroxymethyl-dihydropterin pyrophosphate + AMP + H+  (cytosol)

104. GTP cyclohydrolase II (25drapp), EC 3.5.4.25
   GTP + 3 H2O -> 2,5-Diamino-6-(ribosylamino)-4-(3H)-pyrimidinone 5'-phosphate + Formate + 2 H+ + Diphosphate  (cytosol)
   Genes: k141_25_173

105. Diaminohydroxyphosphoribosylaminopryrimidine deaminase (25drapp), EC 3.5.4.26
   2,5-Diamino-6-(ribosylamino)-4-(3H)-pyrimidinone 5'-phosphate + H2O + H+ -> 5-Amino-6-(5'-phosphoribosylamino)uracil + Ammonium  (cytosol)
   Genes: k141_16_244

106. 5-amino-6-(5-phosphoribosylamino)uracil reductase, EC 1.1.1.193
   5-Amino-6-(5'-phosphoribosylamino)uracil + H+ + NADPH -> 5-Amino-6-(5'-phosphoribitylamino)uracil + NADP+  (cytosol)
   Genes: k141_16_244 or k141_22_56

107. Pyrimidine phosphatase, EC 3.1.3.-, 3.1.3.104
   5-Amino-6-(5'-phosphoribitylamino)uracil + H2O -> 4-(1-D-Ribitylamino)-5-aminouracil + Phosphate  (cytosol)
   Genes: k141_43_107 or k141_43_178

108. Hydroxyethylthiazole kinase, EC 2.7.1.50
   4-Methyl-5-(2-hydroxyethyl)-thiazole + ATP -> 4-Methyl-5-(2-phosphoethyl)-thiazole + ADP + H+  (cytosol)
   Genes: k141_15_225 or k141_15_226 or k141_22_80

109. Hydroxymethylpyrimidine kinase (ATP), EC 2.7.1.49
   4-Amino-5-hydroxymethyl-2-methylpyrimidine + ATP -> 4-Amino-2-methyl-5-phosphomethylpyrimidine + ADP + H+  (cytosol)
   Genes: k141_15_225 or k141_36_45

110. Isochorismate synthase, EC 5.4.4.2
   Chorismate <-> Isochorismate  (cytosol)
   Genes: k141_15_325 or k141_15_90

111. Isochorismatase, EC 3.3.2.1
   H2O + Isochorismate -> 2,3-Dihydro-2,3-dihydroxybenzoate + Pyruvate  (cytosol)

112. 2,3-dihydro-2,3-dihydroxybenzoate dehydrogenase, EC 1.3.1.28
   2,3-Dihydro-2,3-dihydroxybenzoate + NAD+ <-> 2,3-Dihydroxybenzoate + H+ + NADH  (cytosol)
   Genes: k141_41_57

113. L threonine kinase, EC 2.7.1.177
   ATP + L-Threonine -> ADP + H+ + L-Threonine O-3-phosphate  (cytosol)
   Genes: k141_16_6 or k141_8_84

114. L threonine phosphate decarboxylase, EC 4.1.1.81
   H+ + L-Threonine O-3-phosphate -> D-1-Aminopropan-2-ol O-phosphate + CO2  (cytosol)
   Genes: k141_28_24 or k141_43_43

115. 3-methyl-2-oxobutanoate hydroxymethyltransferase, EC 2.1.2.11
   3-Methyl-2-oxobutanoate + H2O + 5,10-Methylenetetrahydrofolate -> 2-Dehydropantoate + 5,6,7,8-Tetrahydrofolate  (cytosol)
   Genes: k141_36_75

116. 2-dehydropantoate 2-reductase, EC 1.1.1.169
   2-Dehydropantoate + H+ + NADPH -> NADP+ + (R)-Pantoate  (cytosol)
   Genes: k141_15_78 or k141_17_36

117. NAD diphosphatase, EC 3.6.1.22, 3.6.1.9
   H2O + NAD+ -> AMP + 2 H+ + NMN  (cytosol)
   Genes: k141_32_42 or k141_8_80

118. Nicotinamide-nucleotide adenylyltransferase, EC 2.7.7.1, 2.7.7.18
   ATP + H+ + NMN -> NAD+ + Diphosphate  (cytosol)
   Genes: k141_25_203

119. Nicotinamide-nucleotide amidase, EC 3.5.1.42
   H2O + NMN -> Ammonium + Nicotinate D-ribonucleotide  (cytosol)
   Genes: k141_25_165

120. NAD kinase, EC 2.7.1.23
   ATP + NAD+ -> ADP + H+ + NADP+  (cytosol)
   Genes: k141_7_56

121. NAD nucleosidase, EC 3.2.2.5, 3.2.2.6, 3.5.1.-
   H2O + NAD+ -> ADPribose + H+ + Nicotinamide  (cytosol)

122. NAD synthase (nh3), EC 6.3.1.5, 6.3.5.1
   ATP + Deamino-NAD+ + Ammonium -> AMP + H+ + NAD+ + Diphosphate  (cytosol)
   Genes: k141_15_344 or k141_16_30

123. Thiamine kinase, EC 2.7.1.89
   ATP + Thiamin -> ADP + H+ + Thiamin monophosphate  (cytosol)
   Genes: k141_15_103

124. Tyrosine lyase, EC 4.1.99.19
   S-Adenosyl-L-methionine + NADPH + L-Tyrosine -> P-Cresol + 5'-Deoxyadenosine + Dehydroglycine + H+ + L-Methionine + NADP+  (cytosol)
   Genes: k141_16_144

Genes: k141_43_178, k141_15_166, k141_16_151, k141_43_197, k141_43_196, k141_43_48, k141_43_94, k141_25_100, k141_8_12, k141_15_62, k141_29_28, k141_8_81, k141_16_244, k141_22_56, k141_16_177, k141_25_222, k141_22_41, k141_25_101, k141_17_55, k141_15_333, k141_25_173, k141_25_196, k141_41_57, k141_15_241, k141_15_242, k141_29_32, k141_29_35, k141_7_62, k141_43_232, k141_25_243, k141_1_21, k141_43_128, k141_36_67, k141_43_78, k141_15_231, k141_36_40, k141_43_15, k141_7_106, k141_8_103, k141_15_78, k141_17_36, k141_28_13, k141_25_267, k141_29_4, k141_16_37, k141_29_82, k141_43_288, k141_16_178, k141_25_165, k141_15_167, k141_25_178, k141_25_19, k141_8_94, k141_15_107, k141_25_174, k141_17_53, k141_8_96, k141_15_225, k141_15_226, k141_22_80, k141_8_93, k141_36_45, k141_15_325, k141_15_90, k141_16_6, k141_8_84, k141_29_33, k141_1_42, k141_8_37, k141_36_75, k141_32_42, k141_8_80, k141_7_56, k141_15_344, k141_16_30, k141_25_203, k141_1_22, k141_16_131, k141_25_191, k141_1_23, k141_17_67, k141_43_249, k141_16_133, k141_43_107, k141_7_6, k141_28_7, k141_25_122, k141_25_132, k141_8_7, k141_28_14, k141_28_22, k141_42_2, k141_25_172, k141_7_87, k141_32_13, k141_7_22, k141_28_24, k141_43_43, k141_16_144, k141_16_9, k141_25_70, k141_36_15, k141_15_103